One subsystem of Model Exported from COBRA Toolbox (sybirg/S12_gem), a genome-scale metabolic model of an organism or community that the file does not name: 4 reactions and 4 genes.

- glycerone phosphate + NADH-P-OR-NOP + H+ -> sn-glycerol 3-phosphate + NAD(P)+ in the unknownCompartment1. glycerol-3-phosphate dehydrogenase, encoded by RPPX_RS00970.
- Acyl-[acyl-carrier protein] + phosphate <-> Acyl carrier protein + Acyl-Phosphates in the unknownCompartment1. phosphate acyltransferase, encoded by RPPX_RS17030.
- Acyl-[acyl-carrier protein] + ACYL-SN-GLYCEROL-3P -> Acyl carrier protein + 1-acyl-2-hexadecenoyl-sn-glycero-3-phosphate in the unknownCompartment1. 1-acylglycerol-3-phosphate acyltransferase;lysophosphatidate acyltransferase;acyl-[acp]:1-acyl-sn-glycerol-3-phosphate 2-O-acyltransferase;1-acyl-sn-gylcerol-3-phosphate acyl transferase, encoded by RPPX_RS16685.
- CTP + 1-acyl-2-hexadecenoyl-sn-glycero-3-phosphate + H+ -> CDP-DAG + diphosphate in the unknownCompartment1. phosphatidate cytidylyltransferase;CTP:phosphatidate cytidyltransferase;CDP-diacylglycerol synthase, encoded by RPPX_RS15420.

Subsystem: CDP-diacylglycerol biosynthesis III